# Chloroalkane and chloroalkene degradation - Bifidobacterium breve DSM 20213 = JCM 1192
KEGG pathway bbrd00625
Organism: Bifidobacterium breve DSM 20213 = JCM 1192 (Prokaryotes > Bacteria > Actinomycetota > Bifidobacterium)
The steps and any description are KEGG's general ones. This genome's genes are matched to them by orthology.
Class: Metabolism > Xenobiotics biodegradation and metabolism

Reactions:
  Chloroacetaldehyde => Chloroacetic acid. Chloroacetaldehyde + NAD+ + H2O <=> Chloroacetic acid + NADH + H+ (R05286, EC 1.2.1.3). Catalysed by aldehyde dehydrogenase (NAD+): BBBR_0511.
  Chloroacetic acid => Glycolate. Chloroacetic acid + H2O <=> Glycolate + Hydrochloric acid (R05287, EC 3.8.1.2). Catalysed by 2-haloacid dehalogenase: BBBR_1446, BBBR_0931.
  trans-3-Chloro-2-propene-1-ol => trans-3-Chloroallyl aldehyde. trans-3-Chloro-2-propene-1-ol + NAD+ <=> trans-3-Chloroallyl aldehyde + NADH + H+ (R05233, EC 1.1.1.1). Catalysed by acetaldehyde dehydrogenase / alcohol dehydrogenase: BBBR_1644.
  trans-3-Chloroallyl aldehyde => trans-3-Chloroacrylic acid. trans-3-Chloroallyl aldehyde + H2O <=> trans-3-Chloroacrylic acid + 2 H+ (R05237, EC 1.2.1.3). Catalysed by aldehyde dehydrogenase (NAD+): BBBR_0511.
  cis-3-Chloro-2-propene-1-ol => cis-3-Chloroallyl aldehyde. cis-3-Chloro-2-propene-1-ol + NAD+ <=> cis-3-Chloroallyl aldehyde + NADH + H+ (R05234, EC 1.1.1.1). Catalysed by acetaldehyde dehydrogenase / alcohol dehydrogenase: BBBR_1644.
  cis-3-Chloroallyl aldehyde => cis-3-Chloroacrylic acid. cis-3-Chloroallyl aldehyde + H2O <=> cis-3-Chloroacrylic acid + 2 H+ (R05238, EC 1.2.1.3). Catalysed by aldehyde dehydrogenase (NAD+): BBBR_0511.
